Cardiolipin Biosynthesis CL(16:0/18:2(9Z,12Z)/18:2(9Z,12Z)/16:0) (SMP0027280, PW028157)

Organism: Homo sapiens
Category: Metabolic

Summary
Cardiolipin (CL) is an important component of the inner mitochondrial membrane where it constitutes about 20% of the total lipid composition. It is essential for the optimal function of numerous enzymes that are involved in mitochondrial energy metabolism. (Wikipedia) Cardiolipin biosynthesis occurs mainly in the mitochondria, but there also exists an alternative synthesis route for CDP-diacylglycerol that takes place in the endoplasmic reticulum. This second route may supplement this pathway. All membrane-localized enzymes are coloured dark green in the image. First, dihydroxyacetone phosphate (or glycerone phosphate) from glycolysis is used by the cytosolic enzyme glycerol-3-phosphate dehydrogenase [NAD(+)] to synthesize sn-glycerol 3-phosphate. Second, the mitochondrial outer membrane enzyme glycerol-3-phosphate acyltransferase esterifies an acyl-group to the sn-1 position of sn-glycerol 3-phosphate to form 1-acyl-sn-glycerol 3-phosphate (lysophosphatidic acid or LPA). Third, the enzyme 1-acyl-sn-glycerol-3-phosphate acyltransferase converts LPA into phosphatidic acid (PA or 1,2-diacyl-sn-glycerol 3-phosphate) by esterifying an acyl-group to the sn-2 position of the glycerol backbone. PA is then transferred to the inner mitochondrial membrane to continue cardiolipin synthesis. Fourth, magnesium-dependent phosphatidate cytidylyltransferase catalyzes the conversion of PA into CDP-diacylglycerol. Fifth, CDP-diacylglycerol--glycerol-3-phosphate 3-phosphatidyltransferase synthesizes phosphatidylglycerophosphate (PGP). Sixth, phosphatidylglycerophosphatase and protein-tyrosine phosphatase dephosphorylates PGP to form phosphatidylglycerol (PG). Last, cardiolipin synthase catalyzes the synthesis of cardiolipin by transferring a phosphatidyl group from a second CDP-diacylglycerol to PG. It requires a divalent metal cation cofactor.

Reactions and transport
1. NADH + Dihydroxyacetone phosphate + Hydrogen Ion => NAD + Glycerol 3-phosphate; enzyme: Glycerol-3-phosphate dehydrogenase [NAD(+)], cytoplasmic (GPD1)
2. Palmityl-CoA + Glycerol 3-phosphate => Coenzyme A + LPA(16:0/0:0); enzyme: Glycerol-3-phosphate acyltransferase 1, mitochondrial (GPAM)
3. Linoleoyl-CoA + LPA(16:0/0:0) => Coenzyme A + PA(16:0/18:2(9Z,12Z)); enzyme: 1-acyl-sn-glycerol-3-phosphate acyltransferase epsilon (AGPAT5)
4. Cytidine triphosphate + PA(16:0/18:2(9Z,12Z)) => CDP-DG(16:0/18:2(9Z,12Z)) + Pyrophosphate; enzyme: Phosphatidate cytidylyltransferase 2 (CDS2); EC 2.7.7.41
5. CDP-DG(16:0/18:2(9Z,12Z)) + Glycerol 3-phosphate => Cytidine monophosphate + PGP(16:0/18:2(9Z,12Z)); enzyme: CDP-diacylglycerol--glycerol-3-phosphate 3-phosphatidyltransferase, mitochondrial (PGS1); EC 2.7.8.5
6. Water + PGP(16:0/18:2(9Z,12Z)) => PG(16:0/18:2(9Z,12Z)) + Phosphate; enzyme: Phosphatidylglycerophosphatase and protein-tyrosine phosphatase 1 (PTPMT1)
7. PG(16:0/18:2(9Z,12Z)) + CDP-DG(18:2(9Z,12Z)/16:0) => Cytidine monophosphate + CL(16:0/18:2(9Z,12Z)/18:2(9Z,12Z)/16:0); enzyme: Cardiolipin synthase (CRLS1)

Linked pathways
Glycolysis via Dihydroxyacetone phosphate

Proteins
Phosphatidate cytidylyltransferase 2 (CDS2, O95674); Cardiolipin synthase (CRLS1, Q9UJA2); CDP-diacylglycerol--glycerol-3-phosphate 3-phosphatidyltransferase, mitochondrial (PGS1, Q32NB8); Glycerol-3-phosphate acyltransferase 1, mitochondrial (GPAM, Q9HCL2); Glycerol-3-phosphate dehydrogenase [NAD(+)], cytoplasmic (GPD1, P21695); Phosphatidylglycerophosphatase and protein-tyrosine phosphatase 1 (PTPMT1, Q8WUK0); 1-acyl-sn-glycerol-3-phosphate acyltransferase epsilon (AGPAT5, Q9NUQ2)

Metabolites
CDP-DG(16:0/18:2(9Z,12Z)); CDP-DG(18:2(9Z,12Z)/16:0); CL(16:0/18:2(9Z,12Z)/18:2(9Z,12Z)/16:0); Coenzyme A; Cytidine monophosphate; Cytidine triphosphate; Dihydroxyacetone phosphate; Glycerol 3-phosphate; Hydrogen Ion; LPA(16:0/0:0); Linoleoyl-CoA; NAD; NADH; PA(16:0/18:2(9Z,12Z)); PG(16:0/18:2(9Z,12Z)); PGP(16:0/18:2(9Z,12Z)); Palmityl-CoA; Phosphate; Pyrophosphate; Water

References
PMID 16678169, PMID 21173190, PMID 22409430, PMID 18238778, PMID 16460752, PMID 24549054, PMID 7772607, PMID 14702039, PMID 17974005